Reactions with no subsystem in an organism or community that the file does not name (part 11 of 15)
Subsystem of gmx (ericamanga/SoybeanSeedModel), a genome-scale metabolic model of an organism or community that the file does not name. It holds 2664 reactions and 6118 genes.

1898. PYRROLINECARBREDUCT-RXN
   NADPH + 2 H+ + (S)-1-pyrroline-5-carboxylate -> NADP + L-Proline  (plastid)
   Genes: GLYMA.19G131500 or GLYMA.03G129100

1899. PYRROLINECARBREDUCT-RXN
   2 H+ + NADH + (S)-1-pyrroline-5-carboxylate -> NAD + L-proline  (cytosol)
   Genes: GLYMA.19G131500 or GLYMA.03G129100

1900. PYRROLINECARBREDUCT-RXN
   2 H+ + NADH + (S)-1-pyrroline-5-carboxylate -> NAD+ + L-Proline  (plastid)
   Genes: GLYMA.19G131500 or GLYMA.03G129100

1901. Palmitate_ACT_x
   CoA + ATP + Palmitate -> diphosphate + AMP + PALMITYL-COA_x  (peroxisome)

1902. Protein_Polymerisation_c
   2 H2O + 2 GTP -> 2 H+ + 2 phosphate + 2 GDP + Protein-polymerisation-cost_c  (cytosol)

1903. pHIS_biomass
   L-histidyl-tRNAhis + Protein-polymerisation-cost_c + Protein-processing-cost_c + Protein-tranlocation-cost_c -> HIS-tRNAs_c  (cytosol)

1904. HISTIDINE--TRNA-LIGASE-RXN
   H+ + ATP + L-histidine + HIS-tRNAs_c -> diphosphate + AMP + L-histidyl-tRNAhis  (cytosol)
   Genes: GLYMA.02G188100 or GLYMA.03G183400 or GLYMA.05G234900 or GLYMA.10G175700 or GLYMA.08G042400

1905. pILE_biomass
   L-isoleucyl-tRNAile + Protein-polymerisation-cost_c + Protein-processing-cost_c + Protein-tranlocation-cost_c -> ILE-tRNAs_c  (cytosol)

1906. ISOLEUCINE--TRNA-LIGASE-RXN
   H+ + L-Isoleucine + ATP + ILE-tRNAs_c -> diphosphate + AMP + L-isoleucyl-tRNAile  (cytosol)
   Genes: GLYMA.12G020700 or GLYMA.11G094300 or GLYMA.17G026600

1907. pLYS_biomass
   L-lysyl-tRNAlys + Protein-polymerisation-cost_c + Protein-processing-cost_c + Protein-tranlocation-cost_c -> LYS-tRNAs_c  (cytosol)

1908. LYSINE--TRNA-LIGASE-RXN
   H+ + L-lysine + ATP + LYS-tRNAs_c -> diphosphate + AMP + L-lysyl-tRNAlys  (cytosol)
   Genes: GLYMA.20G064100 or GLYMA.17G158700 or GLYMA.11G210700 or GLYMA.10G069800 or GLYMA.17G028300 or GLYMA.07G245700 or GLYMA.03G109000

1909. pSER_biomass
   Protein-polymerisation-cost_c + Protein-processing-cost_c + Protein-tranlocation-cost_c + L-seryl-tRNAser -> SER-tRNAs_c  (cytosol)

1910. SERINE--TRNA-LIGASE-RXN
   H+ + ATP + L-Serine + SER-tRNAs_c -> diphosphate + AMP + L-seryl-tRNAser  (cytosol)
   Genes: GLYMA.20G233300 or GLYMA.06G101300 or GLYMA.04G099400 or GLYMA.10G155000

1911. pTHR_biomass
   Protein-polymerisation-cost_c + Protein-processing-cost_c + Protein-tranlocation-cost_c + L-threonyl-tRNAthr -> THR-tRNAs_c  (cytosol)

1912. THREONINE--TRNA-LIGASE-RXN
   H+ + ATP + L-Threonine + THR-tRNAs_c -> diphosphate + AMP + L-threonyl-tRNAthr  (cytosol)
   Genes: GLYMA.13G024000 or GLYMA.02G032800 or GLYMA.13G023900 or GLYMA.01G032500 or GLYMA.19G191200

1913. pVAL_biomass
   Protein-polymerisation-cost_c + Protein-processing-cost_c + Protein-tranlocation-cost_c + L-valyl-tRNAval -> VAL-tRNAs_c  (cytosol)

1914. VALINE--TRNA-LIGASE-RXN
   H+ + L-Valine + ATP + VAL-tRNAs_c -> diphosphate + AMP + L-valyl-tRNAval  (cytosol)
   Genes: GLYMA.18G051300 or GLYMA.17G187000 or GLYMA.17G186800 or GLYMA.17G186900 or GLYMA.10G239500 or GLYMA.20G155000

1915. Protein_Processing_c
   0.306 H2O + 0.306 ATP -> 0.306 H+ + 0.306 phosphate + 0.306 ADP + Protein-processing-cost_c  (cytosol)

1916. Protein_Translocation_c
   1.445 H2O + 1.445 ATP -> 1.445 H+ + 1.445 phosphate + 1.445 ADP + Protein-tranlocation-cost_c  (cytosol)

1917. R12-RXN
   hexulose 6-phosphate -> beta;-D-fructofuranose 6-phosphate  (cytosol)
   Genes: GLYMA.20G157100 or GLYMA.10G237500 or GLYMA.08G083700 or GLYMA.05G129100

1918. R123-RXN
   H+ + H2O + N-isopropylammelide -> cyanurate + isopropylamine  (cytosol)
   Genes: GLYMA.06G310300

1919. 1-octanal dehydrogenase (NAD+)
   NAD + H2O + octanal -> 2 H+ + NADH + octanoate  (cytosol)

1920. octanoyl-CoA ligase
   CoA + ATP + octanoate -> diphosphate + AMP + octanoyl-CoA  (cytosol)

1921. RXN-12669
   oxygen + octanoyl-CoA -> hydrogen peroxide + trans-oct-2-enoyl-CoA  (cytosol)

1922. R267-RXN
   NAD + 2-hydroxy-cyclohexane-1-carbonyl-CoA -> H+ + NADH + 2-ketocyclohexane-1-carbonyl-CoA  (cytosol)
   Genes: GLYMA.17G176200

1923. cyanase
   H+ + hydrogen carbonate + cyanate -> CO2 + carbamate  (cytosol)
   Genes: GLYMA.10G005200

1924. cyanase
   2 H+ + carbamate -> CO2 + ammonium  (cytosol)

1925. RETICULINE-OXIDASE-RXN
   oxygen + (S)-reticuline -> H+ + hydrogen peroxide + (S)-scoulerine  (cytosol)
   Genes: GLYMA.10G177100 or GLYMA.20G213100

1926. RIBOKIN-RXN
   ATP + alpha;-D-ribofuranose -> H+ + ADP + alpha;-D-ribose 5-phosphate  (cytosol)
   Genes: GLYMA.15G240800 or GLYMA.13G263400 or GLYMA.13G263300 or GLYMA.03G169400 or GLYMA.13G128300 or GLYMA.10G041400

1927. RXN-14997
   alpha;-D-ribose 5-phosphate <-> keto-D-ribose 5-phosphate  (cytosol)

1928. RXN-15346
   beta;-D-ribose 5-phosphate <-> keto-D-ribose 5-phosphate  (cytosol)

1929. RXN-15345
   alpha;-D-ribose 5-phosphate <-> beta;-D-ribose 5-phosphate  (cytosol)

1930. RNA_Processing_c
   0.4 H2O + 0.4 ATP -> 0.4 H+ + 0.4 phosphate + 0.4 ADP + RNA-processing-cost_c  (cytosol)

1931. 3-dehydroquinate synthase II
   NAD + H2O + 2-amino-3,7-dideoxy-D-threo-hept-6-ulosonate -> H+ + NADH + ammonium + 3-dehydroquinate  (cytosol)
   Genes: GLYMA.19G020800 or GLYMA.13G064100

1932. RXN-10060
   NADP+ + a (R)-3-hydroxycerotoyl-[acp] -> H+ + NADPH + a 3-oxo-cerotoyl-[acp]  (cytosol)

1933. 3-hydroxycerotyl-[acp] dehydrase
   a (R)-3-hydroxycerotoyl-[acp] -> H2O + a trans-hexacos-2-enoyl-[acp]  (cytosol)

1934. trans-hexacos-2-enoyl-[acp] reductase
   NAD + a cerotoyl-[acp] -> H+ + NADH + a trans-hexacos-2-enoyl-[acp]  (cytosol)

1935. RXN-10068
   ATP + isopentenyl phosphate -> ADP + DELTA3-ISOPENTENYL-PP_c  (cytosol)
   Genes: GLYMA.20G046800 or GLYMA.02G112200

1936. FPPSYN-RXN
   DELTA3-ISOPENTENYL-PP_c + geranyl diphosphate -> (2E,6E)-farnesyl diphosphate + diphosphate  (cytosol)
   Genes: GLYMA.09G015600 or GLYMA.20G047100 or GLYMA.04G177500 or GLYMA.15G121400 or GLYMA.11G197200

1937. GPPSYN-RXN
   CPD-4211_c + DELTA3-ISOPENTENYL-PP_c -> diphosphate + geranyl diphosphate  (cytosol)
   Genes: GLYMA.11G151600 or GLYMA.09G015600 or GLYMA.02G171800 or GLYMA.05G100400 or GLYMA.17G166000 or GLYMA.20G047100 or GLYMA.04G177500 or GLYMA.15G121400 or GLYMA.11G197200

1938. RXN-5109
   geranyl diphosphate -> diphosphate + (E)-beta;-ocimene  (cytosol)
   Genes: GLYMA.12G102000 or GLYMA.06G302200

1939. RXN-5121
   geranyl diphosphate -> diphosphate + tricyclene  (cytosol)
   Genes: GLYMA.12G102000 or GLYMA.06G302200

1940. RXN-8618
   H2O + geranyl diphosphate -> diphosphate + geraniol  (cytosol)
   Genes: GLYMA.12G197400 or GLYMA.13G304500 or GLYMA.12G197500

1941. GERANIOL-DEHYDROGENASE-RXN
   NADP+ + geraniol -> H+ + NADPH + geranial  (cytosol)
   Genes: GLYMA.13G255300 or GLYMA.15G059500

1942. RXN-9193
   geranial <-> neral  (cytosol)

1943. RXN-12307
   ATP + geraniol -> H+ + ADP + geranyl monophosphate  (cytosol)
   Genes: GLYMA.18G059900

1944. RXN-8197
   H+ + NADPH + oxygen + geraniol -> NADP+ + H2O + (6E)-8-hydroxygeraniol  (cytosol)
   Genes: GLYMA.18G223200 or GLYMA.09G076700 or GLYMA.13G265300 or GLYMA.20G148000 or GLYMA.20G147900 or GLYMA.12G160900 or GLYMA.10G200800 or GLYMA.11G108300 or GLYMA.U000100 or GLYMA.18G223000 or GLYMA.10G203500 or GLYMA.18G222900 or GLYMA.09G282300 or GLYMA.03G021200 or GLYMA.07G083000 or GLYMA.20G189600 or GLYMA.18G223100 or GLYMA.09G267300

1945. TRANS-OCTAPRENYLTRANSTRANSFERASE-RXN
   7 DELTA3-ISOPENTENYL-PP_c + geranyl diphosphate -> 7 diphosphate + all-trans-nonaprenyl diphosphate  (cytosol)
   Genes: GLYMA.15G243100 or GLYMA.13G262200

1946. IPPISOM-RXN
   DELTA3-ISOPENTENYL-PP_c <-> CPD-4211_c  (cytosol)
   Genes: GLYMA.13G072500 or GLYMA.09G250200 or GLYMA.18G242300

1947. 4.2.3.27-RXN
   CPD-4211_c -> diphosphate + isoprene  (cytosol)
   Genes: GLYMA.12G101700 or GLYMA.10G297200 or GLYMA.13G304700 or GLYMA.20G248300 or GLYMA.13G304600 or GLYMA.20G074400 or GLYMA.09G122500 or GLYMA.13G304800

1948. RXN-4303
   H+ + ATP + CPD-4211_c -> diphosphate + N6-(delta;2-isopentenyl)-adenosine 5'-triphosphate  (cytosol)
   Genes: GLYMA.17G017400 or GLYMA.03G151800 or GLYMA.08G364900 or GLYMA.15G103800 or GLYMA.02G148600 or GLYMA.10G273500 or GLYMA.07G256700 or GLYMA.19G154400 or GLYMA.10G025300 or GLYMA.20G116500 or GLYMA.18G297300 or GLYMA.17G045700 or GLYMA.13G209100

1949. RXN-4305
   ADP + CPD-4211_c -> diphosphate + N6-(delta;2-isopentenyl)-adenosine 5'-diphosphate  (cytosol)
   Genes: GLYMA.17G017400 or GLYMA.03G151800 or GLYMA.08G364900 or GLYMA.15G103800 or GLYMA.02G148600 or GLYMA.10G273500 or GLYMA.07G256700 or GLYMA.19G154400 or GLYMA.10G025300 or GLYMA.20G116500 or GLYMA.18G297300 or GLYMA.17G045700 or GLYMA.13G209100

1950. RXN-4307
   AMP + CPD-4211_c -> diphosphate + N6-(delta;2-isopentenyl)-adenosine 5'-monophosphate  (cytosol)
   Genes: GLYMA.17G045700 or GLYMA.13G209100 or GLYMA.10G025300 or GLYMA.19G154400 or GLYMA.03G151800 or GLYMA.15G103800 or GLYMA.08G364900 or GLYMA.10G273500 or GLYMA.18G297300 or GLYMA.20G116500 or GLYMA.02G148600 or GLYMA.07G256700 or GLYMA.17G017400

1951. N6-(delta;2-isopentenyl)-adenosine 5'-monophosphate phosphoribohydrolase
   H2O + N6-(delta;2-isopentenyl)-adenosine 5'-monophosphate -> D-ribofuranose 5-phosphate + N6-dimethylallyladenine  (cytosol)
   Genes: GLYMA.14G099500 or GLYMA.10G089000 or GLYMA.04G052600 or GLYMA.12G076700 or GLYMA.16G109500 or GLYMA.17G227200 or GLYMA.03G200800 or GLYMA.13G140900 or GLYMA.19G182100 or GLYMA.13G324700 or GLYMA.02G198300 or GLYMA.10G078500 or GLYMA.19G198400 or GLYMA.11G145100 or GLYMA.09G229100 or GLYMA.06G025200 or GLYMA.14G097200 or GLYMA.14G218100 or GLYMA.04G025100 or GLYMA.10G053800 or GLYMA.12G174900 or GLYMA.17G257200 or GLYMA.03G181300 or GLYMA.06G053000

1952. RXN-4621
   H+ + H2O + FAD + N6-dimethylallyladenine -> 3-methyl-2-butenal + adenine + FADH2  (cytosol)
   Genes: GLYMA.15G170300 or GLYMA.13G104600 or GLYMA.09G063700 or GLYMA.09G063900 or GLYMA.19G135100 or GLYMA.03G133300 or GLYMA.17G054600 or GLYMA.09G063500 or GLYMA.17G054500 or GLYMA.13G104700

1953. RXN-7225
   CPD-4211_c + dalbergioidin -> diphosphate + kievitone  (cytosol)

1954. RXN-7226
   CPD-4211_c + 2'-hydroxygenistein -> diphosphate + 2,3-dehydrokievitone  (cytosol)

1955. RXN-7227
   H+ + NADPH + 2,3-dehydrokievitone -> NADP+ + kievitone  (cytosol)

1956. RXN-11486
   geranylgeranyl diphosphate + 5 DELTA3-ISOPENTENYL-PP_c -> 5 diphosphate + all-trans-nonaprenyl diphosphate  (cytosol)
   Genes: GLYMA.17G166000 or GLYMA.02G171800 or GLYMA.05G100400 or GLYMA.11G151600 or GLYMA.13G262200 or GLYMA.15G243100

1957. RXN-8813
   geranylgeranyl diphosphate + DELTA3-ISOPENTENYL-PP_c -> diphosphate + geranylfarnesyl diphosphate  (cytosol)
   Genes: GLYMA.13G262200 or GLYMA.15G243100

1958. RXN-10464
   oxygen + H2O + norspermine -> hydrogen peroxide + 3-aminopropanal + norspermidine  (cytosol)
   Genes: GLYMA.02G018800 or GLYMA.10G090700 or GLYMA.09G227500 or GLYMA.15G276500

1959. RXN-10625
   3 NADP+ + phytyl diphosphate -> 3 H+ + 3 NADPH + geranylgeranyl diphosphate  (cytosol)
   Genes: GLYMA.02G273800 or GLYMA.17G100700 or GLYMA.05G026200

1960. phytoene synthase
   2 geranylgeranyl diphosphate -> diphosphate + prephytoene diphosphate  (cytosol)
   Genes: GLYMA.18G000600 or GLYMA.02G283400 or GLYMA.11G256400 or GLYMA.14G209700 or GLYMA.02G240200 or GLYMA.08G306200 or GLYMA.18G111900 or GLYMA.18G121500 or GLYMA.14G031200

1961. phytoene synthase
   prephytoene diphosphate -> diphosphate + 15-cis-phytoene  (cytosol)
   Genes: GLYMA.18G000600 or GLYMA.02G283400 or GLYMA.11G256400 or GLYMA.14G209700 or GLYMA.02G240200 or GLYMA.08G306200 or GLYMA.18G111900 or GLYMA.18G121500 or GLYMA.14G031200

1962. RXN-11355
   15-cis-phytoene + 2 a plastoquinone -> 9,15,9'-tri-cis-zeta;-carotene + 2 a plastoquinol  (cytosol)
   Genes: GLYMA.11G253000 or GLYMA.18G003900 or GLYMA.05G120300

1963. RXN-11354
   9,15,9'-tri-cis-zeta;-carotene -> 9,9'-di-cis-zeta;-carotene  (cytosol)
   Genes: GLYMA.11G252500 or GLYMA.18G004400

1964. 15-cis-phytoene desaturase
   15-cis-phytoene + a plastoquinone -> a plastoquinol + 15,9'-di-cis-phytofluene  (cytosol)
   Genes: GLYMA.11G253000 or GLYMA.18G003900 or GLYMA.05G120300

1965. 15-cis-phytoene desaturase
   a plastoquinone + 15,9'-di-cis-phytofluene -> 9,15,9'-tri-cis-zeta;-carotene + a plastoquinol  (cytosol)
   Genes: GLYMA.11G253000 or GLYMA.18G003900 or GLYMA.05G120300

1966. 2.5.1.41-RXN
   geranylgeranyl diphosphate + sn-glycerol 1-phosphate -> diphosphate + 3-(O-geranylgeranyl)-sn-glycerol 1-phosphate  (cytosol)
   Genes: GLYMA.14G147300

1967. 5.5.1.13-RXN
   geranylgeranyl diphosphate -> (-)-ent-copalyl diphosphate  (cytosol)
   Genes: GLYMA.03G154400 or GLYMA.19G157000 or GLYMA.03G154700 or GLYMA.03G154500 or GLYMA.19G156800

1968. 4.2.3.19-RXN
   (-)-ent-copalyl diphosphate -> ent-kaurene + diphosphate  (cytosol)
   Genes: GLYMA.08G163900 or GLYMA.02G136000 or GLYMA.07G208900 or GLYMA.04G244200 or GLYMA.04G211100 or GLYMA.14G157400 or GLYMA.15G263300 or GLYMA.06G155000 or GLYMA.13G035600 or GLYMA.06G119100

1969. ent-kaurene 19-hydroxylase
   H+ + NADPH + oxygen + ent-kaurene -> NADP+ + H2O + ent-kaurenol  (cytosol)
   Genes: GLYMA.03G154900 or GLYMA.15G002200 or GLYMA.13G371400

1970. ent-kaurenol 19-dehydrogenase
   H+ + NADPH + oxygen + ent-kaurenol -> NADP+ + 2 H2O + ent-kaurenal  (cytosol)
   Genes: GLYMA.03G154900 or GLYMA.15G002200 or GLYMA.13G371400

1971. ent-kaurenal 19-hydroxylase
   NADPH + oxygen + ent-kaurenal -> NADP+ + H2O + ent-kaur-16-en-19-oate  (cytosol)
   Genes: GLYMA.03G154900 or GLYMA.15G002200 or GLYMA.13G371400

1972. ent-kaurenoate monooxygenase
   H+ + NADPH + oxygen + ent-kaur-16-en-19-oate -> NADP+ + H2O + ent-7alpha;-hydroxykaur-16-en-19-oate  (cytosol)
   Genes: GLYMA.15G135200 or GLYMA.09G029400

1973. ent-7alpha;-hydroxykaur-16-en-19-oate monooxygenase
   H+ + NADPH + oxygen + ent-7alpha;-hydroxykaur-16-en-19-oate -> NADP+ + 2 H2O + gibberellin A12-aldehyde  (cytosol)
   Genes: GLYMA.15G135200 or GLYMA.09G029400

1974. RXN-6545
   H+ + NADPH + oxygen + gibberellin A12-aldehyde -> NADP+ + H2O + gibberellin A14-aldehyde  (cytosol)
   Genes: GLYMA.07G015900

1975. GA12-aldehyde monooxygenase
   NADPH + oxygen + gibberellin A12-aldehyde -> NADP+ + H2O + gibberellin A12  (cytosol)
   Genes: GLYMA.15G135200 or GLYMA.09G029400

1976. RXN-11387
   H+ + NADPH + oxygen + gibberellin A12 -> NADP+ + H2O + 16alpha;, 17-epoxy gibberellin A12  (cytosol)
   Genes: GLYMA.18G218600 or GLYMA.11G201300 or GLYMA.03G106600 or GLYMA.18G218400

1977. RXN-11387
   H+ + NADH + oxygen + gibberellin A12 -> NAD + H2O + 16alpha;, 17-epoxy gibberellin A12  (cytosol)
   Genes: GLYMA.18G218600 or GLYMA.11G201300 or GLYMA.03G106600 or GLYMA.18G218400

1978. RXN-13189
   2 H+ + 3 NADPH + 3 oxygen + ent-kaur-16-en-19-oate -> 3 NADP+ + 4 H2O + gibberellin A12  (cytosol)
   Genes: GLYMA.15G135200 or GLYMA.09G029400

1979. RXN-13190
   2 H+ + 3 NADPH + 3 oxygen + ent-kaurene -> 3 NADP+ + 4 H2O + ent-kaur-16-en-19-oate  (cytosol)
   Genes: GLYMA.03G154900 or GLYMA.15G002200 or GLYMA.13G371400

1980. RXN-10629
   NAD + 10-hydroxy-alpha;-humulene -> H+ + NADH + zerumbone  (cytosol)
   Genes: GLYMA.03G208700

1981. RXN-10659
   NADP+ + a 3R-hydroxy cis delta;9-hexadecenoyl-[acp] -> H+ + NADPH + a 3-oxo-cis-delta;9-hexadecenoyl-[acp]  (cytosol)

1982. myristoyl-ACP hydrolase activity
   H2O + a myristoyl-[acp] -> H+ + a holo-[acyl-carrier protein] + myristate  (cytosol)
   Genes: GLYMA.03G002300

1983. RXN-10745
   H+ + NADPH + oxygen -> NADP+ + hydrogen peroxide  (cytosol)
   Genes: GLYMA.20G029600 or GLYMA.08G018900 or GLYMA.07G130800 or GLYMA.08G005900 or GLYMA.05G198700 or GLYMA.06G162300 or GLYMA.03G236300 or GLYMA.05G212500 or GLYMA.11G020700 or GLYMA.19G233900 or GLYMA.20G236200 or GLYMA.09G073200 or GLYMA.04G203200 or GLYMA.10G152200 or GLYMA.01G222700 or GLYMA.15G182000 or GLYMA.05G021100 or GLYMA.17G078300

1984. RXN-10745
   H+ + NADH + oxygen -> NAD + hydrogen peroxide  (cytosol)
   Genes: GLYMA.20G029600 or GLYMA.08G018900 or GLYMA.07G130800 or GLYMA.08G005900 or GLYMA.05G198700 or GLYMA.06G162300 or GLYMA.03G236300 or GLYMA.05G212500 or GLYMA.11G020700 or GLYMA.19G233900 or GLYMA.20G236200 or GLYMA.09G073200 or GLYMA.04G203200 or GLYMA.10G152200 or GLYMA.01G222700 or GLYMA.15G182000 or GLYMA.05G021100 or GLYMA.17G078300

1985. RXN-10756
   H2O + oleamide -> oleate + ammonium  (cytosol)
   Genes: GLYMA.08G003100 or GLYMA.04G207800 or GLYMA.15G060700 or GLYMA.13G254200 or GLYMA.05G195500 or GLYMA.06G158000

1986. RXN-10763
   H2O + adenosine diphosphate D-ribose -> 2 H+ + AMP + alpha;-D-ribose-1-phosphate  (cytosol)
   Genes: GLYMA.05G054900 or GLYMA.11G176200 or GLYMA.18G065700 or GLYMA.05G054800

1987. RXN-10769
   H2O + 4-methylumbelliferyl glucoside -> beta;-D-glucose + 4-methylumbelliferone  (cytosol)
   Genes: GLYMA.09G178100 or GLYMA.07G100500 or GLYMA.11G132300

1988. RXN-10772
   H2O + beta;-gentiobiose -> 2 beta;-D-glucose  (cytosol)
   Genes: GLYMA.09G178100 or GLYMA.07G100500 or GLYMA.11G132300

1989. cellobiose beta;-glucosidase
   H2O + beta;-D-cellobiose -> 2 beta;-D-glucose  (cytosol)
   Genes: GLYMA.09G178100 or GLYMA.07G100500 or GLYMA.11G132300

1990. RXN-10774
   H2O + 5',5'''-diadenosine pentaphosphate -> H+ + AMP + adenosine tetraphosphate  (cytosol)
   Genes: GLYMA.16G046400 or GLYMA.11G155900 or GLYMA.16G148600 or GLYMA.04G135000 or GLYMA.15G233700 or GLYMA.02G067500 or GLYMA.13G195300 or GLYMA.19G031200 or GLYMA.19G031500

1991. RXN-10811
   CoA + H2O -> 2 H+ + adenosine 3',5'-bisphosphate + 4'-phosphopantetheine  (cytosol)
   Genes: GLYMA.07G204200 or GLYMA.13G171900 or GLYMA.13G232600 or GLYMA.15G080100

1992. RXN-10841
   NADP+ + all-trans-retinol <-> H+ + NADPH + all-trans-retinal  (cytosol)
   Genes: GLYMA.18G019900 or GLYMA.09G166100 or GLYMA.11G237000 or GLYMA.02G078600 or GLYMA.16G216200 or GLYMA.06G126500 or GLYMA.18G244400 or GLYMA.04G237500 or GLYMA.02G193500 or GLYMA.09G248400

1993. retinal oxidase
   oxygen + H2O + all-trans-retinal -> H+ + hydrogen peroxide + all-trans-retinoate  (cytosol)

1994. RXN-10862
   H2O + ADP -> H+ + phosphate + AMP  (cytosol)
   Genes: GLYMA.02G107700 or GLYMA.01G154700 or GLYMA.01G047100 or GLYMA.11G089700 or GLYMA.16G043500 or GLYMA.16G043300 or GLYMA.16G043400

1995. RXN-10953
   H2O + 1D-myo-inositol 5-monophosphate -> phosphate + myo-inositol  (cytosol)

1996. RXN-10954
   H2O + 1D-myo-inositol 6-monophosphate -> phosphate + myo-inositol  (cytosol)

1997. RXN-10967
   H2O + 5',5'''-diadenosine hexaphosphate -> H+ + AMP + adenosine pentaphosphate  (cytosol)
   Genes: GLYMA.16G046400 or GLYMA.11G155900 or GLYMA.16G148600 or GLYMA.04G135000 or GLYMA.15G233700 or GLYMA.02G067500 or GLYMA.13G195300 or GLYMA.19G031200 or GLYMA.19G031500

1998. RXN-11086
   phenoxy radical VII <-> quinol vinyl ether  (cytosol)

1999. RXN-11112
   H2O + angiotensin II -> L-Phenylalanine + angiotensin-(1-7)  (cytosol)
   Genes: GLYMA.19G174600 or GLYMA.13G133300 or GLYMA.16G025500 or GLYMA.08G285100 or GLYMA.10G291000 or GLYMA.03G129900 or GLYMA.02G095700 or GLYMA.03G173700 or GLYMA.07G056500 or GLYMA.20G240100 or GLYMA.19G132200 or GLYMA.13G082400 or GLYMA.18G285700 or GLYMA.19G255200 or GLYMA.18G140500

2000. RXN-11151
   H+ + NADPH + aldehydo-D-galacturonate -> NADP+ + aldehydo-L-galactonate  (cytosol)

2001. galactonolactonase
   H+ + aldehydo-L-galactonate -> H2O + L-galactono-1,4-lactone  (cytosol)

2002. anol synthase
   NADPH + coumaryl acetate -> NADP+ + Acetate + trans-anol  (cytosol)

2003. trans-anol O-methyltransferase
   S-adenosyl-L-methionine + trans-anol -> H+ + S-adenosyl-L-homocysteine + t-anethole  (cytosol)
   Genes: GLYMA.07G048800

2004. RXN-11388
   H+ + NADPH + oxygen + gibberellin A9 -> NADP+ + H2O + 16alpha;, 17-epoxy gibberellin A9  (cytosol)
   Genes: GLYMA.18G218600 or GLYMA.11G201300 or GLYMA.03G106600 or GLYMA.18G218400

2005. RXN-11388
   H+ + NADH + oxygen + gibberellin A9 -> NAD + H2O + 16alpha;, 17-epoxy gibberellin A9  (cytosol)
   Genes: GLYMA.18G218600 or GLYMA.11G201300 or GLYMA.03G106600 or GLYMA.18G218400

2006. 8-oxo-dGTP diphosphatase
   H2O + 8-oxo-dGTP -> H+ + diphosphate + 8-oxo-dGMP  (cytosol)
   Genes: GLYMA.02G131100 or GLYMA.02G118300 or GLYMA.01G090900 or GLYMA.U037000 or GLYMA.02G130900 or GLYMA.12G075000 or GLYMA.02G118100

2007. RXN-11397
   H2O + 8-oxo-GTP -> H+ + diphosphate + 8-oxo-GMP  (cytosol)
   Genes: GLYMA.02G131100 or GLYMA.02G118300 or GLYMA.01G090900 or GLYMA.U037000 or GLYMA.02G130900 or GLYMA.02G118100

2008. RXN-11400
   7,9,9'-cis-neurosporene -> 9'-cis-neurosporene  (cytosol)
   Genes: GLYMA.02G188200

2009. RXN-11412
   H+ + NADPH + oxygen + (Z)-phenylacetaldehyde oxime -> NADP+ + 2 H2O + phenylacetonitrile oxide  (cytosol)
   Genes: GLYMA.04G189500 or GLYMA.U013600 or GLYMA.03G030800 or GLYMA.03G030300 or GLYMA.03G031400 or GLYMA.03G030600 or GLYMA.01G078300 or GLYMA.U013700 or GLYMA.03G030900 or GLYMA.03G031200 or GLYMA.03G031000 or GLYMA.03G029900 or GLYMA.17G255900 or GLYMA.18G100500 or GLYMA.03G030400 or GLYMA.03G030100

2010. RXN_11414_c
   H+ + NADPH + oxygen + 3-METHYLTHIOPROPANALDOXIME_c -> NADP+ + 2 H2O + CPD-12389_c  (cytosol)

2011. RXN_11415_c
   H+ + NADPH + oxygen + CPDQT-341_c -> NADP+ + 2 H2O + CPD-12392_c  (cytosol)

2012. RXN_11416_c
   NADP+ + CPDQT-343_c -> H+ + NADPH + CPD-12395_c  (cytosol)

2013. RXN_11417_c
   H+ + NADPH + oxygen + CPDQT-405_c -> NADP+ + 2 H2O + CPD-12398_c  (cytosol)

2014. RXN_11418_c
   H+ + NADPH + oxygen + CPDQT-350_c -> NADP+ + 2 H2O + CPD-12401_c  (cytosol)

2015. RXN_11419_c
   H+ + NADPH + oxygen + CPDQT-262_c -> NADP+ + 2 H2O + CPD-12404_c  (cytosol)

2016. RXN-11428
   H2O + phenylacetohydroximoyl-glutathione -> L-glutamate + phenylacetohydroximoyl-cysteinylglycine  (cytosol)
   Genes: GLYMA.13G255900 or GLYMA.08G066900 or GLYMA.07G183100 or GLYMA.17G070700

2017. RXN-11505
   diphosphate + UDP-D-glucose -> H+ + UTP + glucose-1-phosphate  (cytosol)
   Genes: GLYMA.04G245100 or GLYMA.06G118100

2018. 2.7.7.11-RXN
   H+ + alpha;-D-xylose 1-phosphate + UTP -> diphosphate + UDP-alpha;-D-xylose  (cytosol)
   Genes: GLYMA.06G118100 or GLYMA.04G245100

2019. 2.7.7.44-RXN
   H+ + UTP + alpha;-D-glucuronate 1-phosphate -> diphosphate + UDP-alpha;-D-glucuronate  (cytosol)
   Genes: GLYMA.06G118100 or GLYMA.06G242400 or GLYMA.04G245100

2020. RXN-14060
   UDP-alpha;-D-glucuronate + wogonin -> H+ + UDP + wogonin 7-O-beta;-D-glucuronate  (cytosol)

2021. RXN-7770
   H+ + UDP-alpha;-D-glucuronate -> CO2 + UDP-D-apiose  (cytosol)
   Genes: GLYMA.13G320500 or GLYMA.11G184400 or GLYMA.U025400 or GLYMA.12G084100 or GLYMA.12G180300 or GLYMA.12G087900 or GLYMA.11G190200

2022. soyasapogenol B glucuronosyltransferase
   UDP-alpha;-D-glucuronate + soyasapogenol B -> H+ + UDP + soyasapogenol B-3-O-beta;-glucuronide  (cytosol)

2023. UDP-GLUCURONATE-4-EPIMERASE-RXN
   UDP-alpha;-D-glucuronate -> UDP-alpha;-D-galacturonate  (cytosol)
   Genes: GLYMA.02G208000 or GLYMA.18G002200 or GLYMA.17G069600 or GLYMA.08G109100 or GLYMA.03G027300 or GLYMA.17G134300 or GLYMA.01G139500 or GLYMA.09G232900 or GLYMA.05G052100 or GLYMA.05G152300 or GLYMA.11G254900

2024. UDP-GLUCURONATE-DECARBOXYLASE-RXN
   H+ + UDP-alpha;-D-glucuronate -> CO2 + UDP-alpha;-D-xylose  (cytosol)
   Genes: GLYMA.17G027300 or GLYMA.U025400 or GLYMA.11G184400 or GLYMA.13G320500 or GLYMA.13G334500 or GLYMA.15G040000 or GLYMA.11G190200 or GLYMA.12G084100 or GLYMA.03G214700 or GLYMA.10G045800 or GLYMA.11G141300 or GLYMA.10G018400 or GLYMA.07G246600 or GLYMA.12G064600 or GLYMA.12G143400 or GLYMA.12G087900 or GLYMA.02G018000 or GLYMA.11G141200 or GLYMA.13G133800 or GLYMA.19G211300 or GLYMA.12G180300 or GLYMA.12G064700

2025. NAG1P-URIDYLTRANS-RXN
   H+ + UTP + N-acetyl-alpha;-D-glucosamine 1-phosphate -> diphosphate + UDP-N-acetyl-alpha;-D-glucosamine  (cytosol)
   Genes: GLYMA.12G133100 or GLYMA.09G113700 or GLYMA.10G114200 or GLYMA.08G086700 or GLYMA.05G132100

2026. RXN-12979
   ATP + UDP-N-acetyl-alpha;-D-glucosamine -> H+ + ADP + UDP-N-acetyl-alpha;-D-glucosamine 3'-phosphate  (cytosol)
   Genes: GLYMA.02G140600 or GLYMA.19G161900 or GLYMA.10G033500 or GLYMA.03G159900

2027. RXN-13122
   UDP-N-acetyl-alpha;-D-glucosamine + 2-deoxystreptamine -> H+ + UDP + 2'-N-acetylparomamine  (cytosol)
   Genes: GLYMA.13G339400

2028. RXN-8976
   UDP-N-acetyl-alpha;-D-glucosamine + undecaprenyl-diphospho-N-acetylmuramoyl-L-alanyl-gamma;-D-glutamyl-L-lysyl- D-alanyl-D-alanine -> H+ + UDP + ditrans,octacis-undecaprenyldiphospho-N-acetyl-(N-acetylglucosaminyl)muramoyl-L-alanyl-gamma;-D-glutamyl-L-lysyl-D-alanyl-D-alanine  (cytosol)
   Genes: GLYMA.05G242000 or GLYMA.08G049500

2029. UDPNACETYLGLUCOSAMACYLTRANS-RXN
   UDP-N-acetyl-alpha;-D-glucosamine + an (3R)-3-hydroxymyristoyl-[acp] -> a holo-[acyl-carrier protein] + UDP-3-O-[(3R)-3-hydroxymyristoyl]-N-acetyl-alpha;-D-glucosamine  (cytosol)
   Genes: GLYMA.01G003200 or GLYMA.07G128800

2030. UDPACYLGLCNACDEACETYL-RXN
   H2O + UDP-3-O-[(3R)-3-hydroxymyristoyl]-N-acetyl-alpha;-D-glucosamine -> Acetate + UDP-3-O-(3-hydroxymyristoyl)-alpha;-D-glucosamine  (cytosol)
   Genes: GLYMA.02G085100

2031. UDPHYDROXYMYRGLUCOSAMNACETYLTRANS-RXN
   UDP-3-O-(3-hydroxymyristoyl)-alpha;-D-glucosamine + an (3R)-3-hydroxymyristoyl-[acp] -> H+ + a holo-[acyl-carrier protein] + UDP-2,3-bis[O-(3R)-3-hydroxymyristoyl]-alpha;-D-glucosamine  (cytosol)
   Genes: GLYMA.11G002900 or GLYMA.01G240700

2032. LIPIDADISACCHARIDESYNTH-RXN
   UDP-2,3-bis[O-(3R)-3-hydroxymyristoyl]-alpha;-D-glucosamine + 2,3-bis[(3R)-3-hydroxymyristoyl]-alpha;-D-glucosaminyl 1-phosphate -> H+ + UDP + lipid A disaccharide  (cytosol)
   Genes: GLYMA.02G100600

2033. TETRAACYLDISACC4KIN-RXN
   ATP + lipid A disaccharide -> H+ + ADP + lipid IVA  (cytosol)
   Genes: GLYMA.08G318300 or GLYMA.18G095300

2034. LIPIDXSYNTHESIS-RXN
   H2O + UDP-2,3-bis[O-(3R)-3-hydroxymyristoyl]-alpha;-D-glucosamine -> 2 H+ + 2,3-bis[(3R)-3-hydroxymyristoyl]-alpha;-D-glucosaminyl 1-phosphate + UMP  (cytosol)

2035. RXN-12196
   H2O + UTP -> H+ + phosphate + UDP  (cytosol)
   Genes: GLYMA.02G107700 or GLYMA.01G154700 or GLYMA.01G047100 or GLYMA.11G089700 or GLYMA.01G158800

2036. RXN-12199
   2 H2O + UTP -> 2 H+ + 2 phosphate + UMP  (cytosol)
   Genes: GLYMA.02G107700 or GLYMA.01G154700 or GLYMA.01G047100 or GLYMA.11G089700

2037. UDP-N-acetylgalactosamine diphosphorylase
   H+ + UTP + N-acetyl-alpha;-D-galactosamine 1-phosphate -> diphosphate + UDP-N-acetyl-alpha;-D-galactosamine  (cytosol)
   Genes: GLYMA.08G086700 or GLYMA.05G132100

2038. RXN-14100
   UTP + 2'-deoxycytidine -> H+ + UDP + dCMP  (cytosol)

2039. RXN-14139
   H2O + UTP -> H+ + diphosphate + UMP  (cytosol)

2040. RXN-14325
   ATP + UTP + ammonium -> 2 H+ + phosphate + ADP + CTP  (cytosol)

2041. RXN-3
   H+ + UTP + alpha;-D-galacturonate 1-phosphate -> diphosphate + UDP-alpha;-D-galacturonate  (cytosol)

2042. RXN-11524
   H2O + petiveriin -> pyruvate + ammonium + phenylmethanesulfenate  (cytosol)
   Genes: GLYMA.01G009200 or GLYMA.04G085700 or GLYMA.14G062400 or GLYMA.06G087200 or GLYMA.19G097600 or GLYMA.06G087300 or GLYMA.14G145400

2043. RXN-11531
   H+ + NADPH + oxygen + 3-epi-6-deoxocathasterone -> NADP+ + H2O + 6-deoxotyphasterol  (cytosol)
   Genes: GLYMA.02G104100 or GLYMA.02G104000 or GLYMA.02G051600 or GLYMA.11G073300 or GLYMA.08G193900 or GLYMA.04G030100 or GLYMA.01G170000 or GLYMA.07G010700

2044. RXN-4241
   oxygen + 6-deoxotyphasterol -> H2O + typhasterol  (cytosol)
   Genes: GLYMA.13G052900 or GLYMA.19G033900 or GLYMA.08G250000 or GLYMA.18G272300

2045. RXN-11538
   H+ + NADPH + oxygen + typhasterol -> NADP+ + H2O + 7-oxatyphasterol  (cytosol)
   Genes: GLYMA.18G272300 or GLYMA.08G250000 or GLYMA.19G033900 or GLYMA.13G052900

2046. RXN-11537
   H+ + NADPH + oxygen + teasterone -> NADP+ + H2O + 7-oxateasterone  (cytosol)
   Genes: GLYMA.18G272300 or GLYMA.08G250000 or GLYMA.19G033900 or GLYMA.13G052900

2047. RXN-11539
   7-oxateasterone -> 7-oxatyphasterol  (cytosol)

2048. carboxynorspermidine synthase
   NADP+ + H2O + carboxynorspermidine -> H+ + NADPH + propane-1,3-diamine + L-aspartate-semialdehyde  (cytosol)
   Genes: GLYMA.12G021500

2049. carboxyspermidine synthase
   NADP+ + H2O + carboxyspermidine -> H+ + NADPH + putrescine + L-aspartate-semialdehyde  (cytosol)
   Genes: GLYMA.12G021500

2050. RXN-11623
   oxygen + H2O + S-(2E,6E)-farnesyl-L-cysteine -> hydrogen peroxide + L-cysteine + (2E,6E)-farnesal  (cytosol)
   Genes: GLYMA.06G155700

2051. FARNESOL-DEHYDROGENASE-RXN
   H+ + NADPH + (2E,6E)-farnesal -> NADP+ + (2E,6E)-farnesol  (cytosol)

2052. RXN-12304
   ATP + (2E,6E)-farnesol -> H+ + ADP + 2-trans,-6-trans-farnesyl monophosphate  (cytosol)
   Genes: GLYMA.18G059900

2053. farnesol dehydrogenase (NAD+)
   NAD + (2E,6E)-farnesol -> H+ + NADH + (2E,6E)-farnesal  (cytosol)
   Genes: GLYMA.06G038700

2054. RXN-11619
   NAD + H2O + (2E,6E)-farnesal -> 2 H+ + NADH + (2-trans-6-trans)-farnesoate  (cytosol)

2055. 3-oxo-myristate decarboxylase
   H+ + 3-oxo-myristate -> CO2 + 2-tridecanone  (cytosol)
   Genes: GLYMA.07G117900 or GLYMA.07G118000 or GLYMA.11G059500 or GLYMA.01G182700 or GLYMA.11G059400 or GLYMA.01G181300

2056. RXN-11695
   FAD -> AMP + riboflavin cyclic-4',5'-phosphate  (cytosol)
   Genes: GLYMA.07G107100 or GLYMA.09G170600

2057. RXN-11811
   H+ + ammonia <-> ammonium  (cytosol)

2058. RXN-11832
   ATP + CMP -> ADP + CDP  (cytosol)
   Genes: GLYMA.09G232300 or GLYMA.12G004200 or GLYMA.07G121000 or GLYMA.03G102700

2059. 4alpha;,14alpha;-dimethyl-5alpha;-cholesta-8,24-dien-3beta;-ol 14-demethylase
   2 H+ + 3 NADPH + 3 oxygen + 4alpha;,14alpha;-dimethyl-5alpha;-cholesta-8,24-dien-3beta;-ol -> 3 NADP+ + 4 H2O + Formate + 4alpha;-methyl-5alpha;-cholesta-8,14,24-trien-3beta;-ol  (cytosol)

2060. 5-epiaristolochene 1,3-dihydroxylase
   2 H+ + 2 NADPH + 2 oxygen + (+)-5-epi-aristolochene -> 2 NADP+ + 2 H2O + capsidiol  (cytosol)
   Genes: GLYMA.18G080100

2061. 3-deoxy-D-manno-octulosonate hydrolase
   H2O + (KDO)2-lipid A -> 3-deoxy-D-manno-octulosonate + KDO-lipid A  (cytosol)
   Genes: GLYMA.13G092900 or GLYMA.13G092800 or GLYMA.17G067600

2062. RXN_11956_c
   H+ + NADH + oxygen + CPD-12860_c -> NAD + H2O + CPD-12917_c  (cytosol)

2063. RXN_11957_c
   H+ + NADH + oxygen + CPD-12917_c -> NAD + 2 H2O + CPD-12927_c  (cytosol)

2064. RXN-12042
   ATP + UDP-N-acetylmuramoyl-L-alanyl--D-glutamate + D-lysine -> H+ + phosphate + ADP + UDP-N-acetylmuramoyl-L-alanyl-gamma;-D-glutamyl-D-lysine  (cytosol)
   Genes: GLYMA.08G015200 or GLYMA.05G208600

2065. N,N-dihydroxy-L-tryptophan carboxy-lyase
   H+ + N,N-dihydroxy-L-tryptophan -> CO2 + H2O + E-indol-3-ylacetaldoxime  (cytosol)

2066. RXN-11413
   H+ + NADPH + oxygen + E-indol-3-ylacetaldoxime -> NADP+ + 2 H2O + indole-3-acetonitrile oxide  (cytosol)
   Genes: GLYMA.03G030600 or GLYMA.03G030100 or GLYMA.03G030400 or GLYMA.03G031400 or GLYMA.03G030900 or GLYMA.18G100500 or GLYMA.17G255900 or GLYMA.U013700 or GLYMA.03G031000 or GLYMA.03G031200 or GLYMA.03G030300 or GLYMA.01G078300 or GLYMA.03G030800 or GLYMA.03G029900 or GLYMA.U013600 or GLYMA.04G189500

2067. indol-3-ylacetaldoxime isomerase
   E-indol-3-ylacetaldoxime <-> (Z)-indol-3-ylacetaldoxime  (cytosol)

2068. RXN-12070
   H2O + (2Z,4E,7E)-2-hydroxy-6-oxonona-2,4,7-triene-1,9-dioate -> H+ + fumarate + (2Z)-2-hydroxypenta-2,4-dienoate  (cytosol)
   Genes: GLYMA.06G057200 or GLYMA.20G025700 or GLYMA.06G140200 or GLYMA.02G116200 or GLYMA.01G058400

2069. RXN-12085
   NADP+ + cortisol -> H+ + NADPH + cortisone  (cytosol)
   Genes: GLYMA.05G203300 or GLYMA.05G203400 or GLYMA.01G227900 or GLYMA.08G010800 or GLYMA.05G203200 or GLYMA.11G015100

2070. RXN-12086
   H2O + tributyrin -> H+ + butanoate + 1,2-dibutyrin  (cytosol)
   Genes: GLYMA.10G203300

2071. RXN-12087
   H2O + vinylacetate -> Formate + allyl alcohol  (cytosol)
   Genes: GLYMA.10G203300

2072. ALLYL-ALCOHOL-DEHYDROGENASE-RXN
   NADP+ + allyl alcohol -> H+ + NADPH + acrolein  (cytosol)
   Genes: GLYMA.03G066800 or GLYMA.09G229500 or GLYMA.12G006800 or GLYMA.03G066600 or GLYMA.01G102500 or GLYMA.01G102900 or GLYMA.03G070100 or GLYMA.01G102600 or GLYMA.18G187600 or GLYMA.07G137200 or GLYMA.03G066700 or GLYMA.18G187900 or GLYMA.03G091300 or GLYMA.03G098900 or GLYMA.12G193400 or GLYMA.13G309100 or GLYMA.07G123200 or GLYMA.03G098800 or GLYMA.03G098500 or GLYMA.03G099000 or GLYMA.18G298200 or GLYMA.03G097600 or GLYMA.03G098600 or GLYMA.12G193500 or GLYMA.08G363900 or GLYMA.06G222500

2073. RXN-12281
   H+ + NADPH + acrolein -> NADP+ + propanal  (cytosol)

2074. RXN-9561
   propanal + norfuraneol -> H2O + (2E)-4-hydroxy-5-methyl-2-propylidene-3(2H)-furanone  (cytosol)

2075. RXN-9567
   H+ + NADPH + (2E)-4-hydroxy-5-methyl-2-propylidene-3(2H)-furanone -> NADP+ + 4-hydroxy-5-methyl-2-propyl-3(2H)-furanone  (cytosol)
   Genes: GLYMA.19G008700 or GLYMA.19G008300 or GLYMA.19G008500 or GLYMA.19G008600 or GLYMA.16G073600

2076. 3-dehydroshikimate dehydrogenase
   NADP+ + 3-dehydroshikimate -> H+ + NADPH + 3,5-didehydroshikimate  (cytosol)
   Genes: GLYMA.08G264000 or GLYMA.01G082200 or GLYMA.20G230300

2077. RXN-12132
   3,5-didehydroshikimate -> gallate  (cytosol)

2078. RXN-12140
   H2O + (9Z,12Z)-15,16-epoxyoctadeca-9,12-dienoate -> (9Z,12Z)-15,16-dihydroxyoctadeca-9,12-dienoate  (cytosol)

2079. RXN-12141
   H2O + (12Z,15Z)-9,10-epoxyoctadeca-12,15-dienoate -> (12Z,15Z)-9,10-dihydroxyoctadeca-12,15-dienoate  (cytosol)

2080. RXN-12142
   H2O + (9Z,15Z)-12,13-epoxy-octadeca-9,15-dienoate -> (9Z,15Z)-12,13-dihydroxyoctadeca-9,15-dienoate  (cytosol)

2081. behenate omega;-hydroxylase
   H+ + NADPH + oxygen + behenate -> NADP+ + H2O + 22-hydroxydocosanoate  (cytosol)
   Genes: GLYMA.19G003500 or GLYMA.11G100100 or GLYMA.09G282700 or GLYMA.20G002700

2082. RXN-12156
   NADP+ + 22-hydroxydocosanoate -> H+ + NADPH + 22-oxo-docosanoate  (cytosol)

2083. RXN-12157
   NADP+ + H2O + 22-oxo-docosanoate -> 2 H+ + NADPH + docosanedioate  (cytosol)

2084. RXN-12197
   H2O + UDP -> H+ + phosphate + UMP  (cytosol)
   Genes: GLYMA.02G107700 or GLYMA.01G154700 or GLYMA.01G047100 or GLYMA.11G089700

2085. RXN-12292
   H+ + NADPH + (cis)-crotonaldehyde -> NADP+ + butanal  (cytosol)

2086. RXN-12295
   H+ + NADPH + 1-penten-3-one -> NADP+ + 1-pentan-3-one  (cytosol)

2087. RXN-12296
   H+ + NADPH + trans-4-hexen-3-one -> NADP+ + hexan-3-one  (cytosol)

2088. RXN-12297
   H+ + NADPH + trans-2-pentenal -> NADP+ + trans-2-pentenol  (cytosol)
   Genes: GLYMA.03G241400 or GLYMA.01G102900 or GLYMA.10G155300 or GLYMA.20G233000 or GLYMA.19G238900 or GLYMA.03G238800

2089. RXN-12325
   ATP + geranylgeraniol -> H+ + ADP + all-trans-geranyl-geranyl monophosphate  (cytosol)
   Genes: GLYMA.18G059900

2090. RXN-12428
   H2O + neo-lambda;-carrahexaose -> neo-lambda;-carratetraose + neo-lambda;-carrabiose  (cytosol)
   Genes: GLYMA.03G076900 or GLYMA.01G111300

2091. RXN-12430
   H2O + 1-palmitoyl-2-linoleoyl-phosphatidylcholine -> H+ + palmitate + 1-18:2-lysophosphatidylcholine  (cytosol)
   Genes: GLYMA.15G081400 or GLYMA.13G231100 or GLYMA.12G129200 or GLYMA.07G204800

2092. RXN-12451
   H+ + NADPH + (+)-pinoresinol -> NADP+ + (-)-lariciresinol  (cytosol)
   Genes: GLYMA.09G211500 or GLYMA.16G103900

2093. (-)-lariciresinol reductase
   H+ + NADPH + (-)-lariciresinol -> NADP+ + (+)-secoisolariciresinol  (cytosol)
   Genes: GLYMA.09G211500 or GLYMA.16G103900 or GLYMA.06G001000 or GLYMA.01G009500

2094. RXN-12567
   (S)-3-hydroxyhexanoyl-CoA -> H2O + trans-hex-2-enoyl-CoA  (cytosol)
   Genes: GLYMA.17G034100 or GLYMA.07G239200 or GLYMA.01G088700

2095. 3-hydroxyhexanoyl-CoA dehydrogenase
   NAD + (S)-3-hydroxyhexanoyl-CoA -> H+ + NADH + 3-oxohexanoyl-CoA  (cytosol)

2096. RXN-12613
   H2O + aminomethylpyrimidine -> ammonium + hydroxymethylpyrimidine  (cytosol)
   Genes: GLYMA.20G226700 or GLYMA.10G164300

2097. RXN-12642
   NADP+ + sphinganine (C20) -> H+ + NADPH + 3-dehydrosphinganine (C20)  (cytosol)
   Genes: GLYMA.13G207200 or GLYMA.15G105400

2098. RXN-12645
   NADP+ + L-threo-sphinganine -> H+ + NADPH + 3-dehydrosphinganine  (cytosol)
   Genes: GLYMA.13G207200 or GLYMA.15G105400

2099. RXN-12673
   H+ + NADPH + perakine -> NADP+ + raucaffrinoline  (cytosol)
   Genes: GLYMA.10G243700 or GLYMA.06G260200 or GLYMA.10G161700 or GLYMA.08G259500 or GLYMA.06G260300 or GLYMA.03G248700 or GLYMA.03G248400 or GLYMA.03G248500 or GLYMA.19G244200 or GLYMA.03G248600 or GLYMA.19G098800 or GLYMA.03G246700 or GLYMA.10G243600 or GLYMA.10G109700 or GLYMA.19G098700 or GLYMA.16G119300 or GLYMA.19G255400 or GLYMA.16G082100 or GLYMA.12G141600

2100. 30-hydroxy-beta;-amyrin 11-hydroxylase
   H+ + NADPH + oxygen + 30-hydroxy-beta;-amyrin -> NADP+ + H2O + 11alpha;,30-dihydroxy-beta;-amyrin  (cytosol)
   Genes: GLYMA.01G199800

2101. 11alpha;,30-dihydroxy-beta;-amyrin dehydrogenase
   H+ + NADPH + oxygen + 11alpha;,30-dihydroxy-beta;-amyrin -> NADP+ + 2 H2O + 30-hydroxy-11-oxo-beta;-amyrin  (cytosol)
   Genes: GLYMA.13G261700 or GLYMA.15G243300 or GLYMA.15G244300 or GLYMA.13G262000 or GLYMA.15G245100 or GLYMA.06G227400 or GLYMA.08G238100 or GLYMA.06G227300 or GLYMA.06G238500 or GLYMA.13G277100 or GLYMA.13G262100 or GLYMA.15G245300 or GLYMA.15G244200 or GLYMA.09G102200

2102. RXN-12686
   H2O + pheophytin b -> H+ + pheophorbide b + phytol  (cytosol)
   Genes: GLYMA.09G226000 or GLYMA.12G010600 or GLYMA.10G135400 or GLYMA.09G230500 or GLYMA.20G214000 or GLYMA.U018300 or GLYMA.02G055200 or GLYMA.16G138000 or GLYMA.18G000300

2103. phytol dehydrogenase
   NAD + phytol -> H+ + NADH + phytenal  (cytosol)

2104. phytenal dehydrogenase
   NAD + H2O + phytenal -> 2 H+ + NADH + phytenate  (cytosol)

2105. RXN-12718
   H2O + (1E,2Z)-3-hydroxy-5,9,17-trioxo-4,5:9,10-disecoandrosta-1 (10),2-dien-4-oate -> H+ + 3-[(3aS,4S,7aS)-7a-methyl-1,5-dioxo-octahydro-1H-inden-4-yl]propanoate + (2Z,4Z)-2-hydroxyhexa-2,4-dienoate  (cytosol)
   Genes: GLYMA.20G217600 or GLYMA.10G111700 or GLYMA.11G209300 or GLYMA.03G194800 or GLYMA.04G056700

2106. RXN-12753
   NADH + H2O -> (S)-NADHX  (cytosol)

2107. NADH-forming)
   ATP + (S)-NADHX -> H+ + NADH + phosphate + ADP  (cytosol)
   Genes: GLYMA.17G016200 or GLYMA.07G257800

2108. NAD(P)H-hydrate epimerase
   (R)-NADHX <-> (S)-NADHX  (cytosol)
   Genes: GLYMA.04G093600 or GLYMA.06G095500

2109. RXN-12754
   NADH + H2O -> (R)-NADHX  (cytosol)